Pantothenate and CoA biosynthesis in an organism or community that the file does not name
Subsystem of iCBI665 (debolina27/UCYN-A-symbiosis-metabolic-modeling), a genome-scale metabolic model of an organism or community that the file does not name. It holds 5 reactions and 5 genes.
The model file names no subsystems; reactions are grouped by the subsystem or pathway that their identifiers have in BiGG, VMH, KEGG or MetaCyc, so a group may be only a fragment of its pathway.

reaction | equation | compartment | EC | gene rule | PMID
rxn12510: ATP:pantothenate 4'-phosphotransferase | PAN + ATP → ADP + 4-phosphopantothenate | cytosol | 2.7.1.33 | UCYN_06360 | -
rxn09177: phosphopantothenate-cysteine ligase | 4-phosphopantothenate + L-Cysteine + CTP → PPi + CMP + (R)-4'-Phosphopantothenoyl-L-cysteine | cytosol | 6.3.2.5 | UCYN_08320 | -
rxn02341: N-[(R)-4'-Phosphopantothenoyl]-L-cysteine carboxy-lyase | H+ + (R)-4'-Phosphopantothenoyl-L-cysteine → Phosphopantetheine + CO2 | cytosol | 4.1.1.36 | UCYN_09060 | -
rxn02175: ATP:pantetheine-4'-phosphate adenylyltransferase | Phosphopantetheine + H+ + ATP ⇌ PPi + Dephospho-CoA | cytosol | 2.7.7.3 | UCYN_00860 | -
rxn00100: ATP:dephospho-CoA 3'-phosphotransferase | ATP + Dephospho-CoA → CoA + ADP | cytosol | 2.7.1.24 | UCYN_02020 | -

Genes: UCYN_08320, UCYN_00860, UCYN_09060, UCYN_02020, UCYN_06360